B_fragilis_HM_711 (behzadk/ParaGEM): Glycine, serine, alanine, and threonine metabolism
Organism: an organism or community that the file does not name
3 reactions and 3 genes.
The model file names no subsystems; reactions are grouped by the subsystem or pathway that their identifiers have in BiGG, VMH, KEGG or MetaCyc, so a group may be only a fragment of its pathway.

- L-2-Amino-3-oxobutanoate + Coenzyme A -> Acetyl-CoA + Glycine in the cytosol. Glycine C acetyltransferase  irreversible (EC 2.3.1.37), encoded by EIY92293_1.
- L-Allo-threonine -> Acetaldehyde + Glycine in the cytosol. L-allo-Threonine Aldolase (EC 4.1.2.5), encoded by EIY90343_1 or EIY91941_1.
- L-Threonine -> Acetaldehyde + Glycine in the cytosol. Threonine aldolase (EC 4.1.2.5), encoded by EIY90343_1 or EIY91941_1.